Ubiquinone and other terpenoid-quinone biosynthesis in Ehrlichia chaffeensis str. Heartland
Subsystem of 1249651.3 (emmamglass/Bacterial_Pathogens_GENRE_Database), a genome-scale metabolic model of Ehrlichia chaffeensis str. Heartland. It holds 16 reactions and 8 genes.
The model file names no subsystems; reactions are grouped by the subsystem or pathway that their identifiers have in BiGG, VMH, KEGG or MetaCyc, so a group may be only a fragment of its pathway.
The model names genes by KEGG entries, such as psky:A6B44_00715. These are probably homologs, not this organism's own genes.

1. R05614 (rxn32357_c), EC 2.1.1.64
   2-Octaprenyl-3-methyl-5-hydroxy-6-methoxy-1,4-benzoquinone + S-Adenosyl-L-methionine <=> Ubiquinone-8 + S-Adenosyl-homocysteine + 3 H+  (cytosol)
   Genes: psky:A6B44_00715 or echa:ECHHL_0561

2. S-Adenosyl-L-Methionine:3-(All-Trans-Octaprenyl)Benzene-1,2-Diol 2-O-Methyltransferase (rxn03395_c), EC 2.1.1.222
   2-Octaprenyl-6-hydroxyphenol + S-Adenosyl-L-methionine <=> 2-Octaprenyl-6-methoxyphenol + S-Adenosyl-homocysteine + H+  (cytosol)
   Genes: psky:A6B44_00715 or echa:ECHHL_0561

3. S-Adenosyl-L-Methionine:3-Polyprenylcatechol 1-O-Methyltransferase; (rxn33220_c), EC 2.1.1.-, 2.1.1.222
   3-Polyprenylcatechol + S-Adenosyl-L-methionine <=> 2-Polyprenyl-6-methoxyphenol + S-Adenosyl-homocysteine + H+  (cytosol)
   Genes: psky:A6B44_00715 or echa:ECHHL_0561

4. R08781 (rxn15785_c), EC 2.1.1.114, 2.1.1.64
   2-Polyprenyl-3-methyl-5-hydroxy-6-methoxy-1,4-benzoquinone + S-Adenosyl-L-methionine <=> Q + S-Adenosyl-homocysteine  (cytosol)
   Genes: psky:A6B44_00715 or echa:ECHHL_0561

5. R08774 (rxn15783_c), EC 2.1.1.201
   S-Adenosyl-L-methionine + 2-Polyprenyl-6-methoxy-1,4-benzoquinone <=> 2-Polyprenyl-3-methyl-6-methoxy-1,4-benzoquinone + S-Adenosyl-homocysteine + H+  (cytosol)
   Genes: echs:ECHOSC_0169

6. S-Adenosyl-L-Methione:Demethylmenaquinone Methyltransferase (rxn06831_c), EC 2.1.1.163
   2dmmq7 + S-Adenosyl-L-methionine <=> S-Adenosyl-homocysteine + H+ + mql7  (cytosol)
   Genes: echs:ECHOSC_0169

7. S-adenosyl-L-methione:demethylmenaquinol methyltransferase (rxn16584_c), EC 2.1.1.163
   Demethylmenaquinol + S-Adenosyl-L-methionine <=> S-Adenosyl-homocysteine + H+ + Menaquinol  (cytosol)
   Genes: echs:ECHOSC_0169

8. Nadh:Menaquinone Oxidoreductase (rxn11156_c), EC 1.6.5.2
   mql7 + NADH + H+ <=> Menaquinol + NAD  (cytosol)
   Genes: dat:HRM2_16600

9. R08775 (rxn15784_c), EC 1.14.13.-
   2-Polyprenyl-3-methyl-6-methoxy-1,4-benzoquinone + NADPH + O2 <=> 2-Polyprenyl-3-methyl-5-hydroxy-6-methoxy-1,4-benzoquinone + H2O + NADP  (cytosol)
   Genes: ech:ECH_0873

10. R08773 (rxn15782_c), EC 1.14.13.-
   O2 + 2-Polyprenyl-6-methoxyphenol <=> 2-Polyprenyl-6-methoxy-1,4-benzoquinone + H2O  (cytosol)
   Genes: ech:ECH_0020

11. Tyrosine Transaminase (rxn37937_c), EC 2.6.1.1, 2.6.1.5, 2.6.1.57
   L-Tyrosine + 2-Oxoglutarate <=> p-hydroxyphenylpyruvate + L-Glutamate  (cytosol)
   Genes: ech:ECH_0732

12. All-Trans-Octaprenyl-Diphosphate:4-Hydroxybenzoate 3-Octaprenyltransferase (rxn03893_c), EC 2.5.1.-, 2.5.1.39
   4-Hydroxybenzoate + Farnesylfarnesylgeraniol => 3-Octaprenyl-4-hydroxybenzoate + PPi + H+  (cytosol)
   Genes: echa:ECHHL_0377

13. Polyisopentenylpyrolinate:4-hydroxybenzoate nonaprenyltransferase (rxn11643_c), EC 2.5.1.-, 2.5.1.39
   Polyprenyl diphosphate + 4-Hydroxybenzoate <=> 4-Hydroxy-3-polyprenylbenzoate + PPi + H+  (cytosol)
   Genes: echa:ECHHL_0377

14. rxn03397_c, EC 2.1.1.201
   S-Adenosyl-L-methionine + 2-Octaprenyl-6-methoxy-1,4-benzoquinone => 2-Octaprenyl-3-methyl-6-methoxy-1,4-benzoquinone + S-Adenosyl-homocysteine + H+  (cytosol)
   Genes: echs:ECHOSC_0169

15. rxn04674 (rxn04674_c), EC 2.1.1.163
   Demethylphylloquinone + S-Adenosyl-L-methionine => S-Adenosyl-homocysteine + H+ + Vitamin K1  (cytosol)
   Genes: echs:ECHOSC_0169

16. Nadh:Phylloquinone Oxidoreductase (rxn11994_c), EC 1.6.5.2
   Vitamin K1 + AH2 <=> Phytonadiol + A  (cytosol)
   Genes: dat:HRM2_16600

Genes: dat:HRM2_16600, psky:A6B44_00715, echa:ECHHL_0561, ech:ECH_0020, ech:ECH_0732, ech:ECH_0873, echa:ECHHL_0377, echs:ECHOSC_0169